AGORA2 Streptococcus dysgalactiae subsp dysgalactiae ATCC 27957: Aminosugar metabolism
Organism: Streptococcus dysgalactiae subsp dysgalactiae ATCC 27957
14 reactions and 14 genes.

1. N-Acetylneuraminate lyase (ACNML), EC 4.1.3.3
   N-acetylneuraminate => N-acetyl-D-mannosamine + Pyruvate  (cytosol)
   Genes: g.2862.peg.1938 or g.2862.peg.1938
   Rhea 23299; KEGG R01811; MetaNetX MNXR95296

2. N-Acetyl-D-Mannosamine Kinase (AMANK), EC 2.7.1.60
   N-acetyl-D-mannosamine + ATP => N-acetyl-D-mannosamine 6-phosphate(2-) + ADP + H+  (cytosol)
   Genes: g.2862.peg.1983
   Rhea 25256; KEGG R02705; MetaNetX MNXR95805

3. N-acetylmannosamine 6-phosphate epimerase (AMANAPEr), EC 5.1.3.9
   N-acetyl-D-mannosamine 6-phosphate(2-) <=> N-acetyl-D-glucosamine 6-phosphate(2-)  (cytosol)
   Genes: g.2862.peg.1133
   MetaNetX MNXR81674

4. Phosphoacetylglucosamine Mutase (ACGAMPM), EC 5.4.2.3
   N-acetyl-D-glucosamine 6-phosphate(2-) <=> N-Acetyl-D-glucosamine 1-phosphate  (cytosol)
   Genes: g.2862.peg.693
   MetaNetX MNXR95250

5. UDP-N-Acetylglucosamine Diphosphorylase (UAGDP), EC 2.7.7.23
   N-Acetyl-D-glucosamine 1-phosphate + H+ + UTP => Diphosphate + UDP-N-acetyl-alpha-D-glucosamine(2-)  (cytosol)
   Genes: 663952.3.486_5_4.peg
   MetaNetX MNXR105033

6. UDP-N-acetylglucosamine 2-epimerase (UAG2E), EC 5.1.3.14
   UDP-N-acetyl-alpha-D-glucosamine(2-) <=> UDP-N-acetyl-D-mannosamine  (cytosol)
   MetaNetX MNXR55976

7. beta-1,4-N-acetylmannosaminyltransferase (UACMAMAT), EC 2.4.1.187
   UDP-N-acetyl-D-mannosamine + Undecaprenyl diphospho N-acetyl-glucosamine <=> N-Acetyl-beta-D-mannosaminyl-1,4-N-acetyl-D- glucosaminyldiphosphoundecaprenol + H+ + UDP  (cytosol)
   MetaNetX MNXR71097

8. UDP-N-Acetylglucosamine 4-Epimerase (UAG4E), EC 5.1.3.7
   UDP-N-acetyl-alpha-D-glucosamine(2-) <=> UDP-N-acetyl-D-galactosamine(2-)  (cytosol)
   Genes: g.2862.peg.1492 or g.2862.peg.1429
   MetaNetX MNXR55978

9. UDP-N-acetylglucosamine 1-carboxyvinyltransferase (EC 2.5.1.7) (UAGCVT_r)
   Phosphoenolpyruvate + UDP-N-acetyl-alpha-D-glucosamine(2-) <=> phosphate + UDP-N-acetyl-3-O-(1-carboxyvinyl)-D-glucosamine  (cytosol)
   Genes: g.2862.peg.158 or g.2862.peg.1103
   MetaNetX MNXR55980

10. N-Acetylglucosamine-6-Phosphate Deacetylase (AGDC), EC 3.5.1.25
   N-acetyl-D-glucosamine 6-phosphate(2-) + H2O => Acetate + D-Glucosamine 6-phosphate  (cytosol)
   Genes: g.2862.peg.904
   Rhea 22939; KEGG R02059; MetaNetX MNXR95528

11. Glucosamine-6-Phosphate Deaminase (G6PDA), EC 3.5.99.6
   D-Glucosamine 6-phosphate + H2O => D-Fructose 6-phosphate + Ammonium  (cytosol)
   Genes: g.2862.peg.321
   Rhea 12175; KEGG R00765; MetaNetX MNXR99905

12. Glutamine-Fructose-6-Phosphate Transaminase (GF6PTA), EC 2.6.1.16
   D-Fructose 6-phosphate + L-glutamine => D-Glucosamine 6-phosphate + L-glutamate  (cytosol)
   Genes: 663952.3.1150.peg
   MetaNetX MNXR100107

13. Hexosaminidase (AHEXASE3), EC 3.2.1.52
   N,N-diacetylchitobiose + H2O <=> 2 N-acetyl-D-glucosamine  (cytosol)
   Genes: g.2862.peg.939
   MetaNetX MNXR5635

14. CDPglucose 4,6-hydro-lyase (CDPGHL), EC 4.2.1.45
   CDPglucose => CDP-4-dehydro-6-deoxy-D-glucose + H2O  (cytosol)
   Genes: g.2862.peg.1212
   MetaNetX MNXR15051

Genes: g.2862.peg.693, g.2862.peg.1938, g.2862.peg.904, g.2862.peg.939, g.2862.peg.1133, g.2862.peg.1983, g.2862.peg.1212, g.2862.peg.321, 663952.3.1150.peg, g.2862.peg.1492, g.2862.peg.1429, g.2862.peg.158, g.2862.peg.1103, 663952.3.486_5_4.peg